Ruminococcus_obeum (ChildrenGutMicrobialGEMs), a genome-scale metabolic model of Blautia obeum: subsystems with one or two reactions

Benzoate degradation
- H+ + 4-Carboxymuconolactone -> 3-oxoadipate-enol-lactone + CO2 in the cyrosol. 4-Carboxymuconolactone carboxy-lyase (EC 4.1.1.44), no gene assigned.
- NADP + (S)-3-Hydroxybutyryl-CoA <-> H+ + NADPH + Acetoacetyl-CoA in the cyrosol. (S)-3-Hydroxybutanoyl-CoA:NADP+ oxidoreductase (EC 1.1.1.157), no gene assigned.

Naphthalene degradation
- Naphthyl-2-methyl-succinic acid + Succinyl-CoA <-> Succinate + Naphthyl-2-methyl-succinyl-CoA in the cyrosol. rxn04713 (EC 2.8.3.-), no gene assigned.

Xylene degradation
- CoA + NAD + Propanal <-> H+ + NADH + Propionyl-CoA in the cyrosol. methylmalonate-semialdehyde dehydrogenase (propanol) (EC 1.2.1.-), no gene assigned.

Selenocompound metabolism
- ATP + H2O + Selenide <-> 2 H+ + Phosphate + AMP + Selenophosphate in the cyrosol. ATP:selenide, water phosphotransferase (EC 2.7.9.3), no gene assigned.

Phenylalanine metabolism
- Acetaldehyde + CoA + NAD <-> H+ + Acetyl-CoA + NADH in the cyrosol. acetaldehyde:NAD+ oxidoreductase (CoA-acetylating) (EC 1.2.1.10), no gene assigned.
- 2-Oxoglutarate + L-Phenylalanine <-> L-Glutamate + Phenylpyruvate in the cyrosol. L-Phenylalanine:2-oxoglutarate aminotransferase (EC 2.6.1.1), no gene assigned.

Biosynthesis of siderophore group nonribosomal peptides
- H2O + Isochorismate -> Pyruvate + 2,3-Dihydroxy-2,3-dihydrobenzoate in the cyrosol. Isochorismate pyruvate-hydrolase (EC 3.3.2.1), no gene assigned.

Glutathione metabolism
- H2O + Cys-Gly <-> Glycine + L-Cysteine in the cyrosol. membrane alanyl aminopeptidase (EC 3.4.11.1), no gene assigned.
- L-Glutamate + Cys-Gly -> H2O + GSH in the cyrosol. glutathione hydralase (periplasmic) (EC 2.3.2.2), encoded by unknown gene.

Carbon fixation in photosynthetic organisms
- Glyceraldehyde3-phosphate + D-fructose-6-phosphate <-> D-Xylulose5-phosphate + D-Erythrose4-phosphate in the cyrosol. D-Fructose 6-phosphate:D-glyceraldehyde-3-phosphate glycolaldehyde (EC 2.2.1.1), no gene assigned.
- Sedoheptulose 1,7-bisphosphate <-> Glycerone-phosphate + D-Erythrose4-phosphate in the cyrosol. Sedoheptulose 1,7-bisphosphate D-glyceraldehyde-3-phosphate-lyase (EC 4.1.2.-), no gene assigned.

Lysine degradation
- H+ + L-Lysine -> CO2 + Cadaverine in the cyrosol. L-Lysine carboxy-lyase (EC 4.1.1.18), no gene assigned.
- 2-Oxo-6-aminocaproate -> H+ + H2O + delta1-Piperideine-2-carboxylate in the cyrosol. 6-Amino-2-oxohexanoate cyclation, encoded by unknown gene.

Sulfur metabolism
- Sulfite + AMP + FAD <-> APS + FADH2 in the cyrosol. AMP,sulfite:(FAD) oxidoreductase (EC 1.8.99.2), no gene assigned.

Fatty acid degradation
- 2 Acetyl-CoA <-> CoA + Acetoacetyl-CoA in the cyrosol. Acetyl-CoA:acetyl-CoA C-acetyltransferase (EC 2.3.1.16), no gene assigned.

Tropane, piperidine and pyridine alkaloid biosynthesis
- 2-Aminoadipate 6-semialdehyde -> H+ + H2O + delta1-Piperideine-6-L-carboxylate in the cyrosol. 2-Aminoadipate 6-semialdehyde (EC 1.4.1.18), encoded by unknown gene.

Toluene degradation
- H2O + NADP + p-Hydroxybenzaldehyde -> 2 H+ + NADPH + 4-Hydroxybenzoate in the cyrosol. 4-Hydroxybenzaldehyde:NADP+ oxidoreductase (EC 1.2.1.7), encoded by unknown gene.

beta-Alanine metabolism
- H+ + L-Aspartate -> CO2 + beta-Alanine in the cyrosol. L-Aspartate 1-carboxy-lyase (EC 4.1.1.11), encoded by unknown gene.